One subsystem of AGORA 1.03 Odoribacter splanchnicus 1651/6, DSM 20712, a genome-scale metabolic model of Odoribacter splanchnicus 1651/6, DSM 20712: 27 reactions and 17 genes.

1. dihydroxy-acid dehydratase (2,3-dihydroxy-3-methylbutanoate), EC 4.2.1.9
   (R)-2,3-Dihydroxy-3-methylbutanoate => 3-methyl-2-oxobutanoate + H2O  (cytosol)
   Genes: 709991.5.peg.3093

2. 3-methyl-2-oxobutanoate synthase
   3-Carboxy-3-hydroxy-4-methylpentanoate + CoA + H+ <=> 3-methyl-2-oxobutanoate + Acetyl-CoA + H2O  (cytosol)
   Genes: 709991.5.peg.3089

3. 2-oxoisovalerate dehydrogenase (acylating; 3-methyl-2-oxobutanoate), EC 1.2.1.25
   3-methyl-2-oxobutanoate + CoA + NAD+ => CO2 + isobutyryl-CoA(4-) + NADH  (cytosol)

4. acyl-CoA dehydrogenase (Isobutiryl-CoA), EC 1.3.99.2
   2 isobutyryl-CoA(4-) + O2 => 2 2-Methylprop-2-enoyl-CoA + 2 H2O  (cytosol)
   Genes: 709991.5.peg.2187 or 709991.5.peg.3390

5. Valine Transaminase, EC 2.6.1.42, 2.6.1.6
   2-Oxoglutarate + L-valine <=> 3-methyl-2-oxobutanoate + L-glutamate(1-)  (cytosol)
   Genes: 709991.5.peg.2398 or 709991.5.peg.713

6. Isoleucine Transaminase, EC 2.6.1.42
   2-Oxoglutarate + L-isoleucine <=> 3-methyl-2-oxopentanoate + L-glutamate(1-)  (cytosol)
   Genes: 709991.5.peg.2398 or 709991.5.peg.713

7. 2-oxoisovalerate dehydrogenase (acylating; 3-methyl-2-oxopentanoate), EC 1.2.1, 1.2.1.25
   3-methyl-2-oxopentanoate + CoA + NAD+ => 2-methylbutanoyl-CoA(4-) + CO2 + NADH  (cytosol)

8. (S)-2-methylbutanoyl-CoA:oxygen 2,3-oxidoreductase, EC 1.3.99.2
   2 2-methylbutanoyl-CoA(4-) + O2 => 2 2-methylcrotonoyl-CoA(4-) + 2 H2O  (cytosol)
   Genes: 709991.5.peg.2187 or 709991.5.peg.3390

9. Leucine Transaminase, EC 2.6.1.42, 2.6.1.6, 2.6.1.67
   2-Oxoglutarate + L-leucine <=> 4-methyl-2-oxopentanoate + L-glutamate(1-)  (cytosol)
   Genes: 709991.3.peg.2342

10. 2-oxoisovalerate dehydrogenase (acylating; 4-methyl-2-oxopentaoate), EC 1.2.1, 1.2.1.25
   4-methyl-2-oxopentanoate + CoA + NAD+ <=> CO2 + Isovaleryl-CoA + NADH  (cytosol)

11. 3-isopropylmalate dehydrogenase (EC 1.1.1.85)
   3-Carboxy-2-hydroxy-4-methylpentanoate + NAD+ <=> 3-Carboxy-4-methyl-2-oxopentanoate + H+ + NADH  (cytosol)
   Genes: 709991.5.peg.3086

12. 3-isopropylmalate dehydratase, EC 4.2.1.33
   3-Carboxy-2-hydroxy-4-methylpentanoate <=> 2-Isopropylmaleate + H2O  (cytosol)
   Genes: 709991.5.peg.3087 and (709991.5.peg.3088 or 709991.5.peg.960)

13. 2-isopropylmalate hydratase, EC 4.2.1.33
   2-Isopropylmaleate + H2O <=> 3-Carboxy-3-hydroxy-4-methylpentanoate  (cytosol)
   Genes: (709991.5.peg.960 or 709991.5.peg.3088) and 709991.5.peg.3087

14. ketol-acid reductoisomerase (2,3-dihydroxy-3-methylbutanoate), EC 1.1.1.383, 1.1.1.86
   (R)-2,3-Dihydroxy-3-methylbutanoate + NADP+ <=> (S)-2-Acetolactate + H+ + NADPH  (cytosol)
   Genes: 709991.5.peg.3090

15. 2-Acetolactate pyruvate-lyase (carboxylating), EC 2.2.1.6
   (S)-2-Acetolactate + Thiamine diphosphate <=> Hydroxy ethyl Thiamin diphosphate + pyruvate  (cytosol)
   Genes: 709991.5.peg.3091 and 709991.5.peg.3092

16. (S)-2-Aceto-2-hydroxybutanoate pyruvate-lyase (carboxylating)
   2-Oxobutanoate + Hydroxy ethyl Thiamin diphosphate <=> (S)-2-Aceto-2-hydroxybutanoate + Thiamine diphosphate  (cytosol)
   Genes: 709991.5.peg.3091 and 709991.5.peg.3092

17. (S)-2-Aceto-2-hydroxybutanoate isomerase
   (S)-2-Aceto-2-hydroxybutanoate <=> (R)-3-Hydroxy-3-methyl-2-oxopentanoate  (cytosol)
   Genes: 709991.5.peg.3090

18. (R)-2,3-Dihydroxy-3-methylpentanoate:NADP+ oxidoreductase
   (R)-2,3-Dihydroxy-3-methylpentanoate + NADP+ <=> (R)-3-Hydroxy-3-methyl-2-oxopentanoate + H+ + NADPH  (cytosol)
   Genes: 709991.5.peg.3090

19. ketol-acid reductoisomerase (2-Acetolactate), EC 1.1.1.86
   (S)-2-Aceto-2-hydroxybutanoate + H+ + NADPH <=> (R)-2,3-Dihydroxy-3-methylpentanoate + NADP+  (cytosol)
   Genes: 709991.5.peg.3090

20. Dihydroxy-acid dehydratase (2,3-dihydroxy-3-methylpentanoate), EC 4.2.1.9
   (R)-2,3-Dihydroxy-3-methylpentanoate => 3-methyl-2-oxopentanoate + H2O  (cytosol)
   Genes: 709991.5.peg.3093

21. pyruvatethiamin diphosphate acetaldehydetransferase
   H+ + pyruvate + Thiamine diphosphate => CO2 + Hydroxy ethyl Thiamin diphosphate  (cytosol)
   Genes: 709991.5.peg.3091 and 709991.5.peg.3092

22. (S)-2-Acetolactate isomerase
   (S)-2-Acetolactate <=> 2-Oxo-3-hydroxyisovalerate  (cytosol)
   Genes: 709991.5.peg.3090

23. ketol-acid reductoisomerase (2,3-dihydroxy-3-methylbutanoate)
   (R)-2,3-Dihydroxy-3-methylbutanoate + NADP+ <=> 2-Oxo-3-hydroxyisovalerate + H+ + NADPH  (cytosol)
   Genes: 709991.5.peg.3090

24. Leucine oxidation by gut bacteria
   2 H2O + 3 L-leucine => CO2 + 2 Isocaproate + Isovalerate, 3-Methylbutanoate + 3 Ammonium  (cytosol)

25. Methylmalonyl Coenzyme A Decarboxylase, EC 4.1.1.41, 4.1.1.9
   H+ + (S)-methylmalonyl-CoA(5-) => CO2 + Propanoyl-CoA  (cytosol)
   Genes: 709991.5.peg.1091

26. 3-oxoacid CoA-transferase (Succinyl-CoA: acetoacetate), EC 2.8.3.5
   acetoacetate + Succinyl-CoA => Acetoacetyl-CoA + Succinate  (cytosol)
   Genes: 709991.5.peg.3388 and 709991.5.peg.3379

27. Valine oxidation by gut bacteria
   4 H2O + 5 L-valine => CO2 + H+ + 6 Isobutyrate, 2-Methylpropanoate + 5 Ammonium  (cytosol)

Genes: 709991.5.peg.3090, 709991.5.peg.3089, 709991.5.peg.3091, 709991.5.peg.3092, 709991.5.peg.2187, 709991.5.peg.3390, 709991.5.peg.3093, 709991.5.peg.2398, 709991.5.peg.713, 709991.5.peg.3086, 709991.5.peg.3087, 709991.5.peg.3088, 709991.5.peg.960, 709991.3.peg.2342, 709991.5.peg.1091, 709991.5.peg.3388, 709991.5.peg.3379

Subsystem: Valine, leucine, and isoleucine metabolism